A KEGG organism pathway
Organism: Caulobacter segnis (Prokaryotes > Bacteria > Alphaproteobacteria > Caulobacter) (part 4 of 8)
Genes are placed on KEGG's reference pathway by orthology. The organism may not use every step.

Reaction sequence 52 (genes listed for only part of it)
(8) 3-Deoxy-D-manno-octulosonyl-lipid IV(A) <=> KDO2-lipid IVA. 3-Deoxy-D-manno-octulosonyl-lipid IV(A) + CMP-3-deoxy-D-manno-octulosonate <=> KDO2-lipid IVA + CMP (R05074, EC 2.4.99.13). Catalysed by 3-deoxy-D-manno-octulosonic-acid transferase: Cseg_3854.
(9) KDO2-lipid IVA <=> Lauroyl-KDO2-lipid IV(A). Dodecanoyl-[acyl-carrier protein] + KDO2-lipid IVA <=> Lauroyl-KDO2-lipid IV(A) + Acyl-carrier protein (R05146, EC 2.3.1.241). Catalysed by Kdo2-lipid IVA lauroyltransferase/acyltransferase: Cseg_2901.
(10) Lauroyl-KDO2-lipid IV(A) <=> KDO2-lipid A. Reaction R05075. No gene is listed for this step.

Reaction sequence 53 (genes listed for only part of it)
(1) L-Aspartate <=> 4-Phospho-L-aspartate. Reaction R00480 (Cseg_0894), as in step 1 of reaction sequence 6.
(2) 4-Phospho-L-aspartate <=> L-Aspartate 4-semialdehyde. Reaction R02291 (Cseg_0221, Cseg_3902), as in step 2 of reaction sequence 6.
(3) L-Aspartate 4-semialdehyde <=> L-Homoserine. L-Homoserine + NAD+ <=> L-Aspartate 4-semialdehyde + NADH + H+ (R01773, EC 1.1.1.3). Catalysed by homoserine dehydrogenase: Cseg_1683. Alternatively: L-Homoserine + NADP+ <=> L-Aspartate 4-semialdehyde + NADPH + H+ (R01775, EC 1.1.1.3). Catalysed by homoserine dehydrogenase: Cseg_1683.
(4) L-Homoserine <=> O-Succinyl-L-homoserine. Succinyl-CoA + L-Homoserine <=> CoA + O-Succinyl-L-homoserine (R01777, EC 2.3.1.46). Catalysed by homoserine O-acetyltransferase/O-succinyltransferase: Cseg_0404, Cseg_0751.
(5) O-Succinyl-L-homoserine <=> L-Cystathionine. Reaction R03260. No gene is listed for this step.
(6) From the product of step 3: L-Homoserine <=> O-Phospho-L-homoserine. ATP + L-Homoserine <=> ADP + O-Phospho-L-homoserine (R01771, EC 2.7.1.39). Catalysed by homoserine kinase type II: Cseg_0330.
(7) O-Phospho-L-homoserine <=> L-Cystathionine. Reaction R13363. No gene is listed for this step.
(8) L-Cystathionine <=> L-Homocysteine. L-Cystathionine + H2O <=> L-Homocysteine + Ammonia + Pyruvate (R01286, EC 4.4.1.13). Catalysed by cysteine-S-conjugate beta-lyase: Cseg_1905.
(9) L-Homocysteine <=> L-Methionine. 5-Methyltetrahydrofolate + L-Homocysteine <=> Tetrahydrofolate + L-Methionine (R00946, EC 2.1.1.13). Catalysed by 5-methyltetrahydrofolate--homocysteine methyltransferase: Cseg_1282, Cseg_1283. Alternatively: 5-Methyltetrahydropteroyltri-L-glutamate + L-Homocysteine <=> Tetrahydropteroyltri-L-glutamate + L-Methionine (R04405, EC 2.1.1.14). Catalysed by 5-methyltetrahydropteroyltriglutamate--homocysteine methyltransferase: Cseg_1810.

Reaction sequence 54 (genes listed for only part of it)
(1) Cob(II)yrinate a,c diamide <=> Adenosyl cobyrinate a,c diamide. 2 ATP + 2 Cob(II)yrinate a,c diamide + [Reduced NADPH---hemoprotein reductase] <=> 2 Triphosphate + 2 Adenosyl cobyrinate a,c diamide + [Oxidized NADPH---hemoprotein reductase] (R12184, EC 2.5.1.17). Catalysed by cob(I)alamin adenosyltransferase: Cseg_3661; cob(I)alamin adenosyltransferase: Cseg_1584.
(2) Adenosyl cobyrinate a,c diamide <=> Adenosyl cobyrinate hexaamide. Adenosyl cobyrinate a,c diamide + 4 L-Glutamine + 4 ATP + 4 H2O <=> Adenosyl cobyrinate hexaamide + 4 L-Glutamate + 4 Orthophosphate + 4 ADP (R05225, EC 6.3.5.10). Catalysed by adenosylcobyric acid synthase: Cseg_1998.
(3) Adenosyl cobyrinate hexaamide <=> Adenosyl cobinamide. ATP + Adenosyl cobyrinate hexaamide + (R)-1-Aminopropan-2-ol <=> ADP + Orthophosphate + Adenosyl cobinamide (R07302, EC 6.3.1.10). Catalysed by cobalamin biosynthesis protein CobC: Cseg_1993; adenosylcobinamide-phosphate synthase: Cseg_1997.
(4) Adenosyl cobinamide <=> Adenosyl cobinamide phosphate. Adenosyl cobinamide + ATP <=> Adenosyl cobinamide phosphate + ADP (R05221, EC 2.7.1.156). Catalysed by adenosylcobinamide kinase / adenosylcobinamide-phosphate guanylyltransferase: Cseg_1991. Alternatively: Adenosyl cobinamide + GTP <=> Adenosyl cobinamide phosphate + GDP (R06558, EC 2.7.1.156). Catalysed by adenosylcobinamide kinase / adenosylcobinamide-phosphate guanylyltransferase: Cseg_1991.
Alternative to steps 3-4: Adenosyl cobyrinate hexaamide <=> Adenosyl cobinamide phosphate. Adenosyl cobyrinate hexaamide + D-1-Aminopropan-2-ol O-phosphate + ATP <=> Adenosyl cobinamide phosphate + ADP + Orthophosphate (R06529, EC 6.3.1.10). Catalysed by cobalamin biosynthesis protein CobC: Cseg_1993; adenosylcobinamide-phosphate synthase: Cseg_1997.
(5) Adenosyl cobinamide phosphate <=> Adenosine-GDP-cobinamide. Adenosyl cobinamide phosphate + GTP <=> Adenosine-GDP-cobinamide + Diphosphate (R05222, EC 2.7.7.62). Catalysed by adenosylcobinamide kinase / adenosylcobinamide-phosphate guanylyltransferase: Cseg_1991.
(6) New starting compound: Dimethylbenzimidazole <=> N1-(5-Phospho-alpha-D-ribosyl)-5,6-dimethylbenzimidazole. Nicotinate D-ribonucleotide + Dimethylbenzimidazole <=> Nicotinate + N1-(5-Phospho-alpha-D-ribosyl)-5,6-dimethylbenzimidazole + H+ (R04148, EC 2.4.2.21). Catalysed by nicotinate-nucleotide--dimethylbenzimidazole phosphoribosyltransferase: Cseg_1596, Cseg_1999.
(7) N1-(5-Phospho-alpha-D-ribosyl)-5,6-dimethylbenzimidazole <=> alpha-Ribazole. Reaction R04594. No gene is listed for this step.
(8) Adenosine-GDP-cobinamide + alpha-Ribazole <=> Cobamide coenzyme. Cobamide coenzyme + GMP <=> Adenosine-GDP-cobinamide + alpha-Ribazole (R05223, EC 2.7.8.26). Catalysed by adenosylcobinamide-GDP ribazoletransferase: Cseg_2000.

Reaction sequence 55 (genes listed for only part of it)
(1) D-Glyceraldehyde 3-phosphate + Pyruvate <=> 1-Deoxy-D-xylulose 5-phosphate. Pyruvate + D-Glyceraldehyde 3-phosphate <=> 1-Deoxy-D-xylulose 5-phosphate + CO2 (R05636, EC 2.2.1.7). Catalysed by 1-deoxy-D-xylulose-5-phosphate synthase: Cseg_1362.
(2) 1-Deoxy-D-xylulose 5-phosphate <=> 2-C-Methyl-D-erythritol 4-phosphate. 2-C-Methyl-D-erythritol 4-phosphate + NADP+ <=> 1-Deoxy-D-xylulose 5-phosphate + NADPH + H+ (R05688, EC 1.1.1.267). Catalysed by 1-deoxy-D-xylulose-5-phosphate reductoisomerase: Cseg_2204.
(3) 2-C-Methyl-D-erythritol 4-phosphate <=> 4-(Cytidine 5'-diphospho)-2-C-methyl-D-erythritol. 2-C-Methyl-D-erythritol 4-phosphate + CTP <=> 4-(Cytidine 5'-diphospho)-2-C-methyl-D-erythritol + Diphosphate (R05633, EC 2.7.7.60). Catalysed by 2-C-methyl-D-erythritol 4-phosphate cytidylyltransferase / 2-C-methyl-D-erythritol 2,4-cyclodiphosphate synthase: Cseg_1979.
(4) 4-(Cytidine 5'-diphospho)-2-C-methyl-D-erythritol <=> 2-Phospho-4-(cytidine 5'-diphospho)-2-C-methyl-D-erythritol. 4-(Cytidine 5'-diphospho)-2-C-methyl-D-erythritol + ATP <=> 2-Phospho-4-(cytidine 5'-diphospho)-2-C-methyl-D-erythritol + ADP (R05634, EC 2.7.1.148). Catalysed by 4-diphosphocytidyl-2-C-methyl-D-erythritol kinase: Cseg_1632.
(5) 2-Phospho-4-(cytidine 5'-diphospho)-2-C-methyl-D-erythritol <=> 2-C-Methyl-D-erythritol 2,4-cyclodiphosphate. 2-Phospho-4-(cytidine 5'-diphospho)-2-C-methyl-D-erythritol <=> 2-C-Methyl-D-erythritol 2,4-cyclodiphosphate + CMP (R05637, EC 4.6.1.12). Catalysed by 2-C-methyl-D-erythritol 4-phosphate cytidylyltransferase / 2-C-methyl-D-erythritol 2,4-cyclodiphosphate synthase: Cseg_1979.
(6) 2-C-Methyl-D-erythritol 2,4-cyclodiphosphate <=> 1-Hydroxy-2-methyl-2-butenyl 4-diphosphate. 2-C-Methyl-D-erythritol 2,4-cyclodiphosphate + 2 Reduced ferredoxin <=> 1-Hydroxy-2-methyl-2-butenyl 4-diphosphate + H2O + 2 Oxidized ferredoxin (R08689, EC 1.17.7.1). Catalysed by (E)-4-hydroxy-3-methylbut-2-enyl-diphosphate synthase: Cseg_0902. Alternatively: 1-Hydroxy-2-methyl-2-butenyl 4-diphosphate + H2O + Oxidized flavodoxin <=> 2-C-Methyl-D-erythritol 2,4-cyclodiphosphate + Reduced flavodoxin (R10859, EC 1.17.7.3). Catalysed by (E)-4-hydroxy-3-methylbut-2-enyl-diphosphate synthase: Cseg_0902.
(7) 1-Hydroxy-2-methyl-2-butenyl 4-diphosphate <=> Isopentenyl diphosphate. 1-Hydroxy-2-methyl-2-butenyl 4-diphosphate + 2 Reduced ferredoxin + 2 H+ <=> Isopentenyl diphosphate + 2 Oxidized ferredoxin + H2O (R05884, EC 1.17.7.4). Catalysed by 4-hydroxy-3-methylbut-2-en-1-yl diphosphate reductase: Cseg_0331.
(8) Isopentenyl diphosphate <=> Dimethylallyl diphosphate. Reaction R01123. No gene is listed for this step.

Reaction sequence 56 (genes listed for only part of it)
(1) Malonyl-[acyl-carrier protein] <=> Malonyl-[acp] methyl ester. Reaction R09543. No gene is listed for this step.
(2) Malonyl-[acp] methyl ester <=> 3-Ketoglutaryl-[acp] methyl ester. Malonyl-[acp] methyl ester + Malonyl-[acyl-carrier protein] <=> 3-Ketoglutaryl-[acp] methyl ester + CO2 + Acyl-carrier protein (R10115, EC 2.3.1.179, 2.3.1.41). Catalysed by 3-oxoacyl-[acyl-carrier-protein] synthase I: Cseg_4169; 3-oxoacyl-[acyl-carrier-protein] synthase II: Cseg_2301.
(3) 3-Ketoglutaryl-[acp] methyl ester <=> 3-Hydroxyglutaryl-[acp] methyl ester. 3-Ketoglutaryl-[acp] methyl ester + NADPH + H+ <=> 3-Hydroxyglutaryl-[acp] methyl ester + NADP+ (R10116, EC 1.1.1.100). Catalysed by 3-oxoacyl-[acyl-carrier protein] reductase: Cseg_0525, Cseg_0778, Cseg_1724, Cseg_1746, Cseg_2303, Cseg_2438, Cseg_3217.
(4) 3-Hydroxyglutaryl-[acp] methyl ester <=> Enoylglutaryl-[acp] methyl ester. 3-Hydroxyglutaryl-[acp] methyl ester <=> Enoylglutaryl-[acp] methyl ester + H2O (R10117, EC 4.2.1.59). Catalysed by 3-hydroxyacyl-[acyl-carrier-protein] dehydratase: Cseg_2199.
(5) Enoylglutaryl-[acp] methyl ester <=> Glutaryl-[acp] methyl ester. Enoylglutaryl-[acp] methyl ester + NADPH + H+ <=> Glutaryl-[acp] methyl ester + NADP+ (R10118, EC 1.3.1.10). Catalysed by enoyl-[acyl-carrier protein] reductase I: Cseg_4168.
(6) Glutaryl-[acp] methyl ester <=> 3-Ketopimeloyl-[acp] methyl ester. Glutaryl-[acp] methyl ester + Malonyl-[acyl-carrier protein] <=> 3-Ketopimeloyl-[acp] methyl ester + CO2 + Acyl-carrier protein (R10119, EC 2.3.1.179, 2.3.1.41). Catalysed by 3-oxoacyl-[acyl-carrier-protein] synthase I: Cseg_4169; 3-oxoacyl-[acyl-carrier-protein] synthase II: Cseg_2301.
(7) 3-Ketopimeloyl-[acp] methyl ester <=> 3-Hydroxypimeloyl-[acp] methyl ester. 3-Ketopimeloyl-[acp] methyl ester + NADPH + H+ <=> 3-Hydroxypimeloyl-[acp] methyl ester + NADP+ (R10120, EC 1.1.1.100). Catalysed by 3-oxoacyl-[acyl-carrier protein] reductase: Cseg_0525, Cseg_0778, Cseg_1724, Cseg_1746, Cseg_2303, Cseg_2438, Cseg_3217.
(8) 3-Hydroxypimeloyl-[acp] methyl ester <=> Enoylpimeloyl-[acp] methyl ester. 3-Hydroxypimeloyl-[acp] methyl ester <=> Enoylpimeloyl-[acp] methyl ester + H2O (R10121, EC 4.2.1.59). Catalysed by 3-hydroxyacyl-[acyl-carrier-protein] dehydratase: Cseg_2199.
(9) Enoylpimeloyl-[acp] methyl ester <=> Pimeloyl-[acyl-carrier protein] methyl ester. Enoylpimeloyl-[acp] methyl ester + NADPH + H+ <=> Pimeloyl-[acyl-carrier protein] methyl ester + NADP+ (R10122, EC 1.3.1.10). Catalysed by enoyl-[acyl-carrier protein] reductase I: Cseg_4168.
(10) Pimeloyl-[acyl-carrier protein] methyl ester <=> Pimeloyl-[acyl-carrier protein]. Reaction R09725. No gene is listed for this step.

Reaction sequence 57 (genes listed for only part of it)
(1) Chorismate <=> 4-Hydroxybenzoate. Reaction R01302. No gene is listed for this step.
(2) 4-Hydroxybenzoate + all-trans-Polyprenyl diphosphate <=> 4-Hydroxy-3-polyprenylbenzoate. all-trans-Polyprenyl diphosphate + 4-Hydroxybenzoate <=> 4-Hydroxy-3-polyprenylbenzoate + Diphosphate (R05000, EC 2.5.1.39). Catalysed by 4-hydroxybenzoate polyprenyltransferase: Cseg_0263.
(3) 4-Hydroxy-3-polyprenylbenzoate <=> 2-Polyprenylphenol. 2-Polyprenylphenol + CO2 <=> 4-Hydroxy-3-polyprenylbenzoate (R04985, EC 4.1.1.98). Catalysed by 4-hydroxy-3-polyprenylbenzoate decarboxylase: Cseg_3843; flavin prenyltransferase: Cseg_0631.
(4) 2-Polyprenylphenol <=> 2-Polyprenyl-6-hydroxyphenol. Reaction R08768. No gene is listed for this step.
(5) 2-Polyprenyl-6-hydroxyphenol <=> 2-Polyprenyl-6-methoxyphenol. 2-Polyprenyl-6-hydroxyphenol + S-Adenosyl-L-methionine <=> 2-Polyprenyl-6-methoxyphenol + S-Adenosyl-L-homocysteine (R08769, EC 2.1.1.222). Catalysed by 2-polyprenyl-6-hydroxyphenyl methylase / 3-demethylubiquinone-9 3-methyltransferase: Cseg_0893.
(6) 2-Polyprenyl-6-methoxyphenol <=> 2-Methoxy-6-all-trans-polyprenyl-1,4-benzoquinol. 2-Polyprenyl-6-methoxyphenol + Oxygen <=> 2-Methoxy-6-all-trans-polyprenyl-1,4-benzoquinol + H2O (R12658, EC 1.14.13.-). Catalysed by 2-octaprenyl-6-methoxyphenol hydroxylase: Cseg_0106.
(7) 2-Methoxy-6-all-trans-polyprenyl-1,4-benzoquinol <=> 5-Methoxy-2-methyl-3-(all-trans-polyprenyl)benzene-1,4-diol. S-Adenosyl-L-methionine + 2-Methoxy-6-all-trans-polyprenyl-1,4-benzoquinol <=> S-Adenosyl-L-homocysteine + 5-Methoxy-2-methyl-3-(all-trans-polyprenyl)benzene-1,4-diol (R09737, EC 2.1.1.201). Catalysed by demethylmenaquinone methyltransferase / 2-methoxy-6-polyprenyl-1,4-benzoquinol methylase: Cseg_4157.
(8) 5-Methoxy-2-methyl-3-(all-trans-polyprenyl)benzene-1,4-diol <=> 3-Demethylubiquinol. 5-Methoxy-2-methyl-3-(all-trans-polyprenyl)benzene-1,4-diol + Reduced acceptor + Oxygen <=> 3-Demethylubiquinol + Acceptor + H2O (R12067, EC 1.14.99.60). Catalysed by 3-demethoxyubiquinol 3-hydroxylase: Cseg_2847.
(9) 3-Demethylubiquinol <=> Ubiquinol. S-Adenosyl-L-methionine + 3-Demethylubiquinol <=> S-Adenosyl-L-homocysteine + Ubiquinol (R12657, EC 2.1.1.64). Catalysed by 2-polyprenyl-6-hydroxyphenyl methylase / 3-demethylubiquinone-9 3-methyltransferase: Cseg_0893.

Reaction sequence 58 (genes listed for only part of it)
(1) Glycine <=> L-Serine. 5,10-Methylenetetrahydrofolate + Glycine + H2O <=> Tetrahydrofolate + L-Serine (R00945, EC 2.1.2.1). Catalysed by glycine hydroxymethyltransferase: Cseg_1657.
(2) L-Serine <=> Hydroxypyruvate. Reaction R00588. No gene is listed for this step.
(3) Hydroxypyruvate <=> D-Glycerate. D-Glycerate + NAD+ <=> Hydroxypyruvate + NADH + H+ (R01388, EC 1.1.1.26). Catalysed by glyoxylate reductase: Cseg_4172.
(4) D-Glycerate <=> 2-Phospho-D-glycerate. D-Glycerate + ATP <=> 2-Phospho-D-glycerate + ADP (R08572, EC 2.7.1.165). Catalysed by glycerate 2-kinase: Cseg_2978.
(5) 2-Phospho-D-glycerate <=> Phosphoenolpyruvate. Reaction R00658 (Cseg_1965), as in step 5 of reaction sequence 13.
(6) Phosphoenolpyruvate <=> Oxaloacetate. Reaction R00345. No gene is listed for this step.
(7) Oxaloacetate <=> (S)-Malate. Reaction R00342 (Cseg_4147), as in step 7 of reaction sequence 12.
(8) (S)-Malate <=> L-Malyl-CoA. Reaction R01256. No gene is listed for this step.
(9) L-Malyl-CoA <=> Glyoxylate. Reaction R00473 (Cseg_3490), as in step 10 of reaction sequence 45.
(10) Glyoxylate <=> Glycine. Reaction R00588. No gene is listed for this step.

Reaction sequence 59
(1) L-Glutamine <=> Carbamoyl phosphate. 2 ATP + L-Glutamine + HCO3- + H2O <=> 2 ADP + Orthophosphate + L-Glutamate + Carbamoyl phosphate (R00575, EC 6.3.5.5). Catalysed by carbamoyl-phosphate synthase large subunit: Cseg_0947; carbamoyl-phosphate synthase small subunit: Cseg_0965.
(2) Carbamoyl phosphate <=> N-Carbamoyl-L-aspartate. Carbamoyl phosphate + L-Aspartate <=> Orthophosphate + N-Carbamoyl-L-aspartate (R01397, EC 2.1.3.2). Catalysed by aspartate carbamoyltransferase catalytic subunit: Cseg_2774.
(3) N-Carbamoyl-L-aspartate <=> (S)-Dihydroorotate. (S)-Dihydroorotate + H2O <=> N-Carbamoyl-L-aspartate (R01993, EC 3.5.2.3). Catalysed by dihydroorotase: Cseg_0366, Cseg_2775.
(4) (S)-Dihydroorotate <=> Orotate. (S)-Dihydroorotate + Quinone <=> Orotate + Hydroquinone (R01868, EC 1.3.5.2). Catalysed by dihydroorotate dehydrogenase: Cseg_0407.
(5) Orotate + 5-Phospho-alpha-D-ribose 1-diphosphate <=> Orotidine 5'-phosphate. Orotidine 5'-phosphate + Diphosphate <=> Orotate + 5-Phospho-alpha-D-ribose 1-diphosphate (R01870, EC 2.4.2.10). Catalysed by orotate phosphoribosyltransferase: Cseg_2649.
(6) Orotidine 5'-phosphate <=> UMP. Orotidine 5'-phosphate <=> UMP + CO2 (R00965, EC 4.1.1.23). Catalysed by orotidine-5'-phosphate decarboxylase: Cseg_0104.

Reaction sequence 60 (genes listed for only part of it)
(1) L-Leucine <=> 4-Methyl-2-oxopentanoate. L-Leucine + 2-Oxoglutarate <=> 4-Methyl-2-oxopentanoate + L-Glutamate (R01090, EC 2.6.1.42). Catalysed by branched-chain amino acid aminotransferase: Cseg_0565.
(2) 4-Methyl-2-oxopentanoate + Enzyme N6-(lipoyl)lysine => [Dihydrolipoyllysine-residue (2-methylpropanoyl)transferase] S-(3-methylbutanoyl)dihydrolipoyllysine. Reaction R07601 then R07602. No gene is listed for this step.
(3) [Dihydrolipoyllysine-residue (2-methylpropanoyl)transferase] S-(3-methylbutanoyl)dihydrolipoyllysine <=> 3-Methylbutanoyl-CoA + Enzyme N6-(dihydrolipoyl)lysine. Reaction R04097. No gene is listed for this step.
(4) Enzyme N6-(dihydrolipoyl)lysine <=> Enzyme N6-(lipoyl)lysine. Reaction R07618 (Cseg_1971, Cseg_3801), as in step 3 of reaction sequence 12.
(5) From the product of step 3: 3-Methylbutanoyl-CoA <=> 3-Methylcrotonyl-CoA. 3-Methylbutanoyl-CoA + FAD <=> 3-Methylcrotonyl-CoA + FADH2 (R04095, EC 1.3.8.4, 1.3.8.7). Catalysed by acyl-CoA dehydrogenase: Cseg_1238, Cseg_3107, Cseg_3689; isovaleryl-CoA dehydrogenase: Cseg_2823.
(6) 3-Methylcrotonyl-CoA <=> 3-Methylglutaconyl-CoA. ATP + 3-Methylcrotonyl-CoA + HCO3- <=> ADP + Orthophosphate + 3-Methylglutaconyl-CoA (R04138, EC 6.4.1.4). Catalysed by 3-methylcrotonyl-CoA carboxylase alpha subunit: Cseg_2817; 3-methylcrotonyl-CoA carboxylase beta subunit: Cseg_2820.
(7) 3-Methylglutaconyl-CoA <=> (S)-3-Hydroxy-3-methylglutaryl-CoA. (S)-3-Hydroxy-3-methylglutaryl-CoA <=> 3-Methylglutaconyl-CoA + H2O (R02085, EC 4.2.1.18). Catalysed by methylglutaconyl-CoA hydratase: Cseg_2819.
(8) (S)-3-Hydroxy-3-methylglutaryl-CoA <=> Acetoacetate. (S)-3-Hydroxy-3-methylglutaryl-CoA <=> Acetyl-CoA + Acetoacetate (R01360, EC 4.1.3.4). Catalysed by hydroxymethylglutaryl-CoA lyase: Cseg_0532.

Reaction sequence 61 (genes listed for only part of it)
(1) L-Glutamyl-tRNA(Glu) <=> (S)-4-Amino-5-oxopentanoate. Reaction R04109. No gene is listed for this step.
(2) (S)-4-Amino-5-oxopentanoate <=> 5-Aminolevulinate. Reaction R02272 (Cseg_0815), as in step 3 of reaction sequence 50.
(3) 5-Aminolevulinate <=> Porphobilinogen. Reaction R00036 (Cseg_1647), as in step 4 of reaction sequence 50.
(4) Porphobilinogen <=> Hydroxymethylbilane. Reaction R00084 (Cseg_0063), as in step 5 of reaction sequence 50.
(5) Hydroxymethylbilane <=> Uroporphyrinogen III. Reaction R03165 (Cseg_0064), as in step 6 of reaction sequence 50.
(6) Uroporphyrinogen III <=> Precorrin 2. 2 S-Adenosyl-L-methionine + Uroporphyrinogen III <=> 2 S-Adenosyl-L-homocysteine + Precorrin 2 (R03194, EC 2.1.1.107). Catalysed by uroporphyrin-III C-methyltransferase: Cseg_1244, Cseg_2055.
(7) Precorrin 2 <=> Sirohydrochlorin. Precorrin 2 + NAD+ <=> Sirohydrochlorin + NADH + H+ (R03947, EC 1.3.1.76). Catalysed by precorrin-2 dehydrogenase: Cseg_0047.
(8) Sirohydrochlorin <=> Siroheme. Reaction R02864. No gene is listed for this step.

Reaction sequence 62 (genes listed for only part of it)
(1) L-Glutamate <=> N-Acetyl-L-glutamate. Reaction R00259 (Cseg_0872, Cseg_2860), as in step 1 of reaction sequence 15.
(2) N-Acetyl-L-glutamate <=> N-Acetyl-L-glutamate 5-phosphate. Reaction R02649 (Cseg_3874), as in step 2 of reaction sequence 15.
(3) N-Acetyl-L-glutamate 5-phosphate <=> N-Acetyl-L-glutamate 5-semialdehyde. Reaction R03443 (Cseg_1679), as in step 3 of reaction sequence 15.
(4) N-Acetyl-L-glutamate 5-semialdehyde <=> N-Acetylornithine. Reaction R02283 (Cseg_2893), as in step 4 of reaction sequence 15.
(5) N-Acetylornithine + Carbamoyl phosphate <=> N-Acetyl-L-citrulline. Reaction R07245. No gene is listed for this step.
(6) N-Acetyl-L-citrulline <=> L-Citrulline. Reaction R09107. No gene is listed for this step.
(7) L-Citrulline + L-Aspartate <=> N-(L-Arginino)succinate. ATP + L-Citrulline + L-Aspartate <=> AMP + Diphosphate + N-(L-Arginino)succinate (R01954, EC 6.3.4.5). Catalysed by argininosuccinate synthase: Cseg_0126.
(8) N-(L-Arginino)succinate <=> L-Arginine + Fumarate. N-(L-Arginino)succinate <=> Fumarate + L-Arginine (R01086, EC 4.3.2.1). Catalysed by argininosuccinate lyase: Cseg_2862.

Reaction sequence 63 (genes listed for only part of it)
(1) Sulfur-carrier protein <=> Adenylyl-[sulfur-carrier protein]. Reaction R07459. No gene is listed for this step.
(2) Adenylyl-[sulfur-carrier protein] <=> Thiocarboxy-[sulfur-carrier protein]. Reaction R07461. No gene is listed for this step.
(3) New starting compound: Glycine <=> Iminoglycine. Glycine + Oxygen <=> Iminoglycine + Hydrogen peroxide (R07463, EC 1.4.3.19). Catalysed by glycine oxidase: Cseg_3108.
(4) 1-Deoxy-D-xylulose 5-phosphate + Iminoglycine + Thiocarboxy-[sulfur-carrier protein] <=> 2-[(2R,5Z)-2-Carboxy-4-methylthiazol-5(2H)-ylidene]ethyl phosphate. 1-Deoxy-D-xylulose 5-phosphate + Iminoglycine + Thiocarboxy-[sulfur-carrier protein] <=> 2-[(2R,5Z)-2-Carboxy-4-methylthiazol-5(2H)-ylidene]ethyl phosphate + Sulfur-carrier protein + 2 H2O (R10247, EC 2.8.1.10). Catalysed by thiazole synthase: Cseg_2170.
(5) 2-[(2R,5Z)-2-Carboxy-4-methylthiazol-5(2H)-ylidene]ethyl phosphate <=> 2-(2-Carboxy-4-methylthiazol-5-yl)ethyl phosphate. Reaction R09977. No gene is listed for this step.
(6) New starting compound: Aminoimidazole ribotide <=> 4-Amino-2-methyl-5-(phosphooxymethyl)pyrimidine. Aminoimidazole ribotide + S-Adenosyl-L-methionine <=> 4-Amino-2-methyl-5-(phosphooxymethyl)pyrimidine + 5'-Deoxyadenosine + L-Methionine + Formate + CO (R03472, EC 4.1.99.17). Catalysed by phosphomethylpyrimidine synthase: Cseg_1401.
(7) 4-Amino-2-methyl-5-(phosphooxymethyl)pyrimidine <=> 4-Amino-5-hydroxymethyl-2-methylpyrimidine diphosphate. ATP + 4-Amino-2-methyl-5-(phosphooxymethyl)pyrimidine <=> ADP + 4-Amino-5-hydroxymethyl-2-methylpyrimidine diphosphate (R04509, EC 2.7.4.7). Catalysed by hydroxymethylpyrimidine/phosphomethylpyrimidine kinase: Cseg_0697.
(8) 4-Amino-5-hydroxymethyl-2-methylpyrimidine diphosphate + 2-(2-Carboxy-4-methylthiazol-5-yl)ethyl phosphate <=> Thiamin monophosphate. 4-Amino-5-hydroxymethyl-2-methylpyrimidine diphosphate + 2-(2-Carboxy-4-methylthiazol-5-yl)ethyl phosphate <=> Thiamin monophosphate + Diphosphate + CO2 (R10712, EC 2.5.1.3). Catalysed by thiamine-phosphate pyrophosphorylase: Cseg_0655, Cseg_4242.
(9) Thiamin monophosphate <=> Thiamin diphosphate. ATP + Thiamin monophosphate <=> ADP + Thiamin diphosphate (R00617, EC 2.7.4.16). Catalysed by thiamine-monophosphate kinase: Cseg_1661.

Reaction sequence 64
(1) L-Tyrosine <=> 3-(4-Hydroxyphenyl)pyruvate. L-Tyrosine + 2-Oxoglutarate <=> 3-(4-Hydroxyphenyl)pyruvate + L-Glutamate (R00734, EC 2.6.1.1, 2.6.1.9). Catalysed by aspartate aminotransferase: Cseg_1459; histidinol-phosphate aminotransferase: Cseg_1155, Cseg_2875, Cseg_3185, Cseg_3763.
(2) 3-(4-Hydroxyphenyl)pyruvate <=> Homogentisate. 3-(4-Hydroxyphenyl)pyruvate + Oxygen <=> Homogentisate + CO2 (R02521, EC 1.13.11.27). Catalysed by 4-hydroxyphenylpyruvate dioxygenase: Cseg_1156.
(3) Homogentisate <=> 4-Maleylacetoacetate. Homogentisate + Oxygen <=> 4-Maleylacetoacetate (R02519, EC 1.13.11.5). Catalysed by homogentisate 1,2-dioxygenase: Cseg_1157.
(4) 4-Maleylacetoacetate <=> 4-Fumarylacetoacetate (R03181, EC 5.2.1.2). Catalysed by maleylacetoacetate isomerase: Cseg_4055.
(5) 4-Fumarylacetoacetate <=> Acetoacetate + Fumarate. Acetoacetate + Fumarate <=> 4-Fumarylacetoacetate + H2O (R01364, EC 3.7.1.2). Catalysed by fumarylacetoacetate (FAA) hydrolase: Cseg_1158.

Reaction sequence 65 (genes listed for only part of it)
(1) D-Erythrose 4-phosphate <=> 4-Phospho-D-erythronate. Reaction R01825. No gene is listed for this step.
(2) 4-Phospho-D-erythronate <=> 2-Oxo-3-hydroxy-4-phosphobutanoate. Reaction R04210. No gene is listed for this step.
(3) 2-Oxo-3-hydroxy-4-phosphobutanoate <=> O-Phospho-4-hydroxy-L-threonine. O-Phospho-4-hydroxy-L-threonine + 2-Oxoglutarate <=> 2-Oxo-3-hydroxy-4-phosphobutanoate + L-Glutamate (R05085, EC 2.6.1.52). Catalysed by phosphoserine aminotransferase: Cseg_0704.
(4) O-Phospho-4-hydroxy-L-threonine <=> 2-Amino-3-oxo-4-phosphonooxybutyrate. O-Phospho-4-hydroxy-L-threonine + NAD+ <=> 2-Amino-3-oxo-4-phosphonooxybutyrate + NADH + H+ (R05681, EC 1.1.1.262). Catalysed by 4-hydroxythreonine-4-phosphate dehydrogenase: Cseg_2293.
(5) 2-Amino-3-oxo-4-phosphonooxybutyrate <=> 3-Amino-2-oxopropyl phosphate. 2-Amino-3-oxo-4-phosphonooxybutyrate <=> 3-Amino-2-oxopropyl phosphate + CO2 (R07406, EC 1.1.1.262). Catalysed by 4-hydroxythreonine-4-phosphate dehydrogenase: Cseg_2293.
(6) 3-Amino-2-oxopropyl phosphate <=> Pyridoxine phosphate. 3-Amino-2-oxopropyl phosphate + 1-Deoxy-D-xylulose 5-phosphate <=> Pyridoxine phosphate + Orthophosphate + 2 H2O (R05838, EC 2.6.99.2). Catalysed by pyridoxine 5-phosphate synthase: Cseg_2647.
(7) Pyridoxine phosphate <=> Pyridoxal phosphate. Pyridoxine phosphate + Oxygen <=> Hydrogen peroxide + Pyridoxal phosphate (R00278, EC 1.4.3.5). Catalysed by pyridoxamine 5'-phosphate oxidase: Cseg_3368.

Reaction sequence 66 (genes listed for only part of it)
(1) UDP <=> dUDP. Reaction R02018 (Cseg_2178, Cseg_3036, Cseg_3903, Cseg_3897), as in step 7 of reaction sequence 7.
(2) dUDP <=> dUTP. Reaction R02331 (Cseg_2277), as in step 8 of reaction sequence 7.
(3) dUTP <=> dUMP. dUTP + H2O <=> dUMP + Diphosphate (R02100, EC 3.6.1.23). Catalysed by dUTP diphosphatase: Cseg_4162.
(4) dUMP <=> dTMP. Reaction R02101 or R06613. No gene is listed for this step.
(5) dTMP <=> dTDP. ATP + dTMP <=> ADP + dTDP (R02094, EC 2.7.4.9). Catalysed by dTMP kinase: Cseg_2123.
(6) dTDP <=> dTTP. ATP + dTDP <=> ADP + dTTP (R02093, EC 2.7.4.6). Catalysed by nucleoside-diphosphate kinase: Cseg_2277.

Reaction sequence 67 (genes listed for only part of it)
(1) UMP <=> UDP. Reaction R00158. No gene is listed for this step.
(2) UDP <=> UTP. ATP + UDP <=> ADP + UTP (R00156, EC 2.7.4.6). Catalysed by nucleoside-diphosphate kinase: Cseg_2277.
(3) UTP <=> CTP. ATP + UTP + Ammonia <=> ADP + Orthophosphate + CTP (R00571, EC 6.3.4.2). Catalysed by CTP synthase: Cseg_1961. Alternatively: ATP + UTP + L-Glutamine + H2O <=> ADP + Orthophosphate + CTP + L-Glutamate (R00573, EC 6.3.4.2). Catalysed by CTP synthase: Cseg_1961.
(4) CTP <=> CDP. ATP + CDP <=> ADP + CTP (R00570, EC 2.7.4.6). Catalysed by nucleoside-diphosphate kinase: Cseg_2277.

Reaction sequence 68 (genes listed for only part of it)
(1) L-Valine <=> 3-Methyl-2-oxobutanoic acid. Reaction R01214 (Cseg_0565), as in step 5 of reaction sequence 4.
(2) 3-Methyl-2-oxobutanoic acid <=> 2-Dehydropantoate. 5,10-Methylenetetrahydrofolate + 3-Methyl-2-oxobutanoic acid + H2O <=> Tetrahydrofolate + 2-Dehydropantoate (R01226, EC 2.1.2.11). Catalysed by 3-methyl-2-oxobutanoate hydroxymethyltransferase: Cseg_2325.
(3) 2-Dehydropantoate <=> (R)-Pantoate. Reaction R02472. No gene is listed for this step.
(4) New starting compound: L-Aspartate <=> beta-Alanine. L-Aspartate <=> beta-Alanine + CO2 (R00489, EC 4.1.1.11). Catalysed by aspartate 1-decarboxylase: Cseg_2946.
(5) (R)-Pantoate + beta-Alanine <=> Pantothenate. ATP + (R)-Pantoate + beta-Alanine <=> AMP + Diphosphate + Pantothenate (R02473, EC 6.3.2.1). Catalysed by pantoate--beta-alanine ligase: Cseg_2814.

Reaction sequence 69 (genes listed for only part of it)
(1) Xanthine <=> Urate. Reaction R02103 (Cseg_2088, Cseg_2087, Cseg_1076, Cseg_1077, Cseg_2086), as in step 7 of reaction sequence 14.
(2) Urate <=> 5-Hydroxyisourate. Reaction R02106 or R09514. No gene is listed for this step.
(3) 5-Hydroxyisourate <=> 5-Hydroxy-2-oxo-4-ureido-2,5-dihydro-1H-imidazole-5-carboxylate. 5-Hydroxyisourate + H2O <=> 5-Hydroxy-2-oxo-4-ureido-2,5-dihydro-1H-imidazole-5-carboxylate (R06601, EC 3.5.2.17). Catalysed by 5-hydroxyisourate hydrolase: Cseg_1075.
(4) 5-Hydroxy-2-oxo-4-ureido-2,5-dihydro-1H-imidazole-5-carboxylate <=> (S)-Allantoin. 5-Hydroxy-2-oxo-4-ureido-2,5-dihydro-1H-imidazole-5-carboxylate <=> (S)-Allantoin + CO2 (R06604, EC 4.1.1.97). Catalysed by 2-oxo-4-hydroxy-4-carboxy-5-ureidoimidazoline decarboxylase: Cseg_1088.
(5) (S)-Allantoin <=> Allantoate. (S)-Allantoin + H2O <=> Allantoate (R02425, EC 3.5.2.5). Catalysed by allantoinase: Cseg_1089.
(6) Allantoate <=> Urea. Reaction R02422. No gene is listed for this step.

Reaction sequence 70 (genes listed for only part of it)
(1) D-Galactonate <=> 2-Dehydro-3-deoxy-D-galactonate. Reaction R03033. No gene is listed for this step.
(2) 2-Dehydro-3-deoxy-D-galactonate <=> 2-Dehydro-3-deoxy-6-phospho-D-galactonate. ATP + 2-Dehydro-3-deoxy-D-galactonate <=> ADP + 2-Dehydro-3-deoxy-6-phospho-D-galactonate (R03387, EC 2.7.1.58). Catalysed by 2-dehydro-3-deoxygalactonokinase: Cseg_3577.
(3) 2-Dehydro-3-deoxy-6-phospho-D-galactonate <=> D-Glyceraldehyde 3-phosphate. 2-Dehydro-3-deoxy-6-phospho-D-galactonate <=> Pyruvate + D-Glyceraldehyde 3-phosphate (R01064, EC 4.1.2.21). Catalysed by 2-dehydro-3-deoxyphosphogalactonate aldolase: Cseg_3578.
(4) D-Glyceraldehyde 3-phosphate <=> 3-Phospho-D-glyceroyl phosphate. Reaction R01061 (Cseg_0670), as in step 2 of reaction sequence 13.
(5) 3-Phospho-D-glyceroyl phosphate <=> 3-Phospho-D-glycerate. Reaction R01512 (Cseg_0669), as in step 3 of reaction sequence 13.

Reaction sequence 71 (genes listed for only part of it)
(1) D-Galacturonate <=> D-Tagaturonate (R01983, EC 5.3.1.12). Catalysed by glucuronate isomerase: Cseg_1551.
(2) D-Tagaturonate <=> D-Altronate. Reaction R02555. No gene is listed for this step.
(3) D-Altronate <=> 2-Dehydro-3-deoxy-D-gluconate. D-Altronate <=> 2-Dehydro-3-deoxy-D-gluconate + H2O (R01540, EC 4.2.1.7). Catalysed by altronate hydrolase: Cseg_1549; altronate dehydratase large subunit: Cseg_1831.

This pathway is Metabolic pathways - Caulobacter segnis.
KEGG pathway cse01100
